Reactions with no subsystem in Saccharomyces cerevisiae S288C (part 30 of 122)
Subsystem of modelSCE_COL (edkerk/pcSecYeastSpecies), a genome-scale metabolic model of Saccharomyces cerevisiae S288C. It holds 21256 reactions and 874 genes.

reaction | equation | compartment | EC | gene rule | PMID
YER056C cycle accumulation sec acc kar2p complex | 130 H2O + 130 ATP + YER056C_misf2 -> 130 H+ + 130 phosphate + 130 ADP + YER056C_misfolding_acc | endoplasmic reticulum | - | - | -
YER056C ERAD sec Dsk2p Rad23p Uba1p complex | YER056C_misf_G6 -> YER056C_misfolding | cytoplasm | - | - | -
YER056C_degradation_misfolding_c | YER056C_misfolding -> YER056C_subunit | cytoplasm | - | - | -
r_YER056C_subunit_degradation | 692 H2O + 692 ATP + YER056C_subunit -> 692 H+ + 692 phosphate + 24 L-glutamate + 17 L-methionine + 58 L-alanine + 10 L-glutamine + 692 ADP + 15 L-aspartate + 51 L-glycine + 11 L-arginine + 27 L-asparagine + 41 L-serine + 7 L-cysteine + 5 L-histidine + 45 L-isoleucine + 15 L-proline + 26 L-threonine + 15 L-tryptophan + 25 L-tyrosine + 46 L-leucine + 18 L-lysine + 39 L-phenylalanine + 39 L-valine | cytoplasm | - | - | -
YER056C_COPII_TransM_ERGL1B_sec_Sec12p_Sar1p_Sec23p_Sec24p_Bet1p_Bos1p_complex Pre budding complex forming for soluble proteins | H2O + GTP + YER056C -> H+ + phosphate + GDP + YER056C_COP_coated | endoplasmic reticulum | - | - | -
YER056C Mature | YER056C -> YER056C_mature | Golgi | - | - | -
YER060W ERAD misfold sec Kar2p complex | 13 H2O + 13 ATP + YER060W -> 13 H+ + 13 phosphate + 13 ADP + YER060W_misf | endoplasmic reticulum | - | - | -
YER060W_ERAD2B | YER060W_misf -> YER060W_misf_G1 | endoplasmic reticulum | - | - | -
YER060W_ER no real function3 | YER060W_misf_G1 -> YER060W_misf_G2 | endoplasmic reticulum | - | - | -
YER060W_ER no real function4 | YER060W_misf_G2 -> YER060W_misf_G3 | endoplasmic reticulum | - | - | -
YER060W_GPImisfoldII | YER060W_misf_G3 -> YER060W_misf_G4 | endoplasmic reticulum | - | - | -
YER060W_Survaliancecplx formation of misfoled protein_Yos9p_Hrd3p_Hrd1p_Usa1p_Der1p | YER060W_misf_G4 -> YER060W_misf_G5 | endoplasmic reticulum | - | - | -
YER060W_cycle_accumulation | YER060W_misf -> YER060W_misf2 | endoplasmic reticulum | - | - | -
YER060W cycle accumulation sec acc kar2p complex | 130 H2O + 130 ATP + YER060W_misf2 -> 130 H+ + 130 phosphate + 130 ADP + YER060W_misfolding_acc | endoplasmic reticulum | - | - | -
YER060W ERAD sec Dsk2p Rad23p Uba1p complex | YER060W_misf_G6 -> YER060W_misfolding | cytoplasm | - | - | -
YER060W_degradation_misfolding_c | YER060W_misfolding -> YER060W_subunit | cytoplasm | - | - | -
r_YER060W_subunit_degradation | 686 H2O + 686 ATP + YER060W_subunit -> 686 H+ + 686 phosphate + 22 L-glutamate + 15 L-methionine + 58 L-alanine + 9 L-glutamine + 686 ADP + 17 L-aspartate + 46 L-glycine + 15 L-arginine + 24 L-asparagine + 34 L-serine + 8 L-cysteine + 7 L-histidine + 43 L-isoleucine + 19 L-proline + 30 L-threonine + 14 L-tryptophan + 28 L-tyrosine + 47 L-leucine + 15 L-lysine + 37 L-phenylalanine + 41 L-valine | cytoplasm | - | - | -
YER060W_COPII_TransM_ERGL1B_sec_Sec12p_Sar1p_Sec23p_Sec24p_Bet1p_Bos1p_complex Pre budding complex forming for soluble proteins | H2O + GTP + YER060W -> H+ + phosphate + GDP + YER060W_COP_coated | endoplasmic reticulum | - | - | -
YER060W Mature | YER060W -> YER060W_mature | Golgi | - | - | -
YER060W A ERAD misfold sec Kar2p complex | 13 H2O + 13 ATP + YER060W_A -> 13 H+ + 13 phosphate + 13 ADP + YER060W_A_misf | endoplasmic reticulum | - | - | -
YER060W_A_ERAD2B | YER060W_A_misf -> YER060W_A_misf_G1 | endoplasmic reticulum | - | - | -
YER060W_A_ER no real function3 | YER060W_A_misf_G1 -> YER060W_A_misf_G2 | endoplasmic reticulum | - | - | -
YER060W_A_ER no real function4 | YER060W_A_misf_G2 -> YER060W_A_misf_G3 | endoplasmic reticulum | - | - | -
YER060W A GPImisfoldII | YER060W_A_misf_G3 -> YER060W_A_misf_G4 | endoplasmic reticulum | - | - | -
YER060W_A_Survaliancecplx formation of misfoled protein_Yos9p_Hrd3p_Hrd1p_Usa1p_Der1p | YER060W_A_misf_G4 -> YER060W_A_misf_G5 | endoplasmic reticulum | - | - | -
YER060W_A_cycle_accumulation | YER060W_A_misf -> YER060W_A_misf2 | endoplasmic reticulum | - | - | -
YER060W A cycle accumulation sec acc kar2p complex | 130 H2O + 130 ATP + YER060W_A_misf2 -> 130 H+ + 130 phosphate + 130 ADP + YER060W_A_misfolding_acc | endoplasmic reticulum | - | - | -
YER060W A ERAD sec Dsk2p Rad23p Uba1p complex | YER060W_A_misf_G6 -> YER060W_A_misfolding | cytoplasm | - | - | -
YER060W_A_degradation_misfolding_c | YER060W_A_misfolding -> YER060W_A_subunit | cytoplasm | - | - | -
r_YER060W_A_subunit_degradation | 689 H2O + 689 ATP + YER060W_A_subunit -> 689 H+ + 689 phosphate + 21 L-glutamate + 16 L-methionine + 62 L-alanine + 7 L-glutamine + 689 ADP + 18 L-aspartate + 54 L-glycine + 13 L-arginine + 27 L-asparagine + 37 L-serine + 9 L-cysteine + 5 L-histidine + 42 L-isoleucine + 17 L-proline + 23 L-threonine + 14 L-tryptophan + 25 L-tyrosine + 49 L-leucine + 16 L-lysine + 35 L-phenylalanine + 41 L-valine | cytoplasm | - | - | -
YER060W_A_COPII_TransM_ERGL1B_sec_Sec12p_Sar1p_Sec23p_Sec24p_Bet1p_Bos1p_complex Pre budding complex forming for soluble proteins | H2O + GTP + YER060W_A -> H+ + phosphate + GDP + YER060W_A_COP_coated | endoplasmic reticulum | - | - | -
YER060W_A Mature | YER060W_A -> YER060W_A_mature | Golgi | - | - | -
YER061C folding into m | YER061C_peptide -> YER061C_folding | mitochondrion | - | - | -
YER061C Misfolding | YER061C_folding -> YER061C_misfolding | mitochondrion | - | - | -
YER061C Misfolding | YER061C_misfolding -> YER061C_subunit | mitochondrion | - | - | -
YER069W folding into m | YER069W_peptide -> YER069W_folding | mitochondrion | - | - | -
YER069W Misfolding | YER069W_folding -> YER069W_misfolding | mitochondrion | - | - | -
YER069W Misfolding | YER069W_misfolding -> YER069W_subunit | mitochondrion | - | - | -
YER070W_DSB_PDI_BIP_NEFS_complex Formation of folding complex with Kar2ATP and disulfide bond formation | 22.225 H2O + 22.225 ATP + YER070W -> 22.225 H+ + 22.225 phosphate + 22.225 ADP + YER070W_Kar2ATPcplx | endoplasmic reticulum | - | - | -
YER070W DSB ERAD sec Dsk2p Rad23p Uba1p complex | YER070W_DSB_misf_G6 -> YER070W_misfolding | cytoplasm | - | - | -
YER070W_degradation_misfolding_c | YER070W_misfolding -> YER070W_subunit | cytoplasm | - | - | -
r_YER070W_subunit_degradation | 1154 H2O + 1154 ATP + YER070W_subunit -> 1154 H+ + 1154 phosphate + 58 L-glutamate + 28 L-methionine + 77 L-alanine + 32 L-glutamine + 1154 ADP + 50 L-aspartate + 50 L-glycine + 42 L-arginine + 43 L-asparagine + 64 L-serine + 14 L-cysteine + 17 L-histidine + 59 L-isoleucine + 43 L-proline + 58 L-threonine + 10 L-tryptophan + 43 L-tyrosine + 69 L-leucine + 53 L-lysine + 31 L-phenylalanine + 48 L-valine | cytoplasm | - | - | -
YER070W_DSB Mature | YER070W_DSB -> YER070W_DSB_mature | Golgi | - | - | -
YER073W folding into m | YER073W_peptide -> YER073W_folding | mitochondrion | - | - | -
YER073W Misfolding | YER073W_folding -> YER073W_misfolding | mitochondrion | - | - | -
YER073W Misfolding | YER073W_misfolding -> YER073W_subunit | mitochondrion | - | - | -
YER086W folding into m | YER086W_peptide -> YER086W_folding | mitochondrion | - | - | -
YER086W Misfolding | YER086W_folding -> YER086W_misfolding | mitochondrion | - | - | -
YER086W Misfolding | YER086W_misfolding -> YER086W_subunit | mitochondrion | - | - | -
YER087W folding into m | YER087W_peptide -> YER087W_folding | mitochondrion | - | - | -
YER087W Misfolding | YER087W_folding -> YER087W_misfolding | mitochondrion | - | - | -
YER087W Misfolding | YER087W_misfolding -> YER087W_subunit | mitochondrion | - | - | -
YER091C ERAD misfold sec Kar2p complex | 19 H2O + 19 ATP + YER091C -> 19 H+ + 19 phosphate + 19 ADP + YER091C_misf | endoplasmic reticulum | - | - | -
YER091C_ERAD2B | YER091C_misf -> YER091C_misf_G1 | endoplasmic reticulum | - | - | -
YER091C_ER no real function3 | YER091C_misf_G1 -> YER091C_misf_G2 | endoplasmic reticulum | - | - | -
YER091C_ER no real function4 | YER091C_misf_G2 -> YER091C_misf_G3 | endoplasmic reticulum | - | - | -
YER091C_GPImisfoldII | YER091C_misf_G3 -> YER091C_misf_G4 | endoplasmic reticulum | - | - | -
YER091C_Survaliancecplx formation of misfoled protein_Yos9p_Hrd3p_Hrd1p_Usa1p_Der1p | YER091C_misf_G4 -> YER091C_misf_G5 | endoplasmic reticulum | - | - | -
YER091C_cycle_accumulation | YER091C_misf -> YER091C_misf2 | endoplasmic reticulum | - | - | -
YER091C cycle accumulation sec acc kar2p complex | 190 H2O + 190 ATP + YER091C_misf2 -> 190 H+ + 190 phosphate + 190 ADP + YER091C_misfolding_acc | endoplasmic reticulum | - | - | -
YER091C ERAD sec Dsk2p Rad23p Uba1p complex | YER091C_misf_G6 -> YER091C_misfolding | cytoplasm | - | - | -
YER091C_degradation_misfolding_c | YER091C_misfolding -> YER091C_subunit | cytoplasm | - | - | -
r_YER091C_subunit_degradation | 997 H2O + 997 ATP + YER091C_subunit -> 997 H+ + 997 phosphate + 53 L-glutamate + 10 L-methionine + 65 L-alanine + 30 L-glutamine + 997 ADP + 48 L-aspartate + 42 L-glycine + 33 L-arginine + 34 L-asparagine + 48 L-serine + 3 L-cysteine + 12 L-histidine + 46 L-isoleucine + 38 L-proline + 43 L-threonine + 9 L-tryptophan + 25 L-tyrosine + 69 L-leucine + 61 L-lysine + 38 L-phenylalanine + 61 L-valine | cytoplasm | - | - | -
YER091C_s_COPII_normal_ERGL1A_sec_Sec12p_Sar1p_Sec23p_Sec24p_Erv29p_Bet1p_Bos1p_complex Pre budding complex forming for soluble proteins | H2O + GTP + YER091C -> H+ + phosphate + GDP + YER091C_COP_coated | endoplasmic reticulum | - | - | -
YER091C Mature | YER091C -> YER091C_mature | Golgi | - | - | -
YER119C ERAD misfold sec Kar2p complex | 11 H2O + 11 ATP + YER119C -> 11 H+ + 11 phosphate + 11 ADP + YER119C_misf | endoplasmic reticulum | - | - | -
YER119C_ERAD2B | YER119C_misf -> YER119C_misf_G1 | endoplasmic reticulum | - | - | -
YER119C_ER no real function3 | YER119C_misf_G1 -> YER119C_misf_G2 | endoplasmic reticulum | - | - | -
YER119C_ER no real function4 | YER119C_misf_G2 -> YER119C_misf_G3 | endoplasmic reticulum | - | - | -
YER119C_GPImisfoldII | YER119C_misf_G3 -> YER119C_misf_G4 | endoplasmic reticulum | - | - | -
YER119C_Survaliancecplx formation of misfoled protein_Yos9p_Hrd3p_Hrd1p_Usa1p_Der1p | YER119C_misf_G4 -> YER119C_misf_G5 | endoplasmic reticulum | - | - | -
YER119C_cycle_accumulation | YER119C_misf -> YER119C_misf2 | endoplasmic reticulum | - | - | -
YER119C cycle accumulation sec acc kar2p complex | 110 H2O + 110 ATP + YER119C_misf2 -> 110 H+ + 110 phosphate + 110 ADP + YER119C_misfolding_acc | endoplasmic reticulum | - | - | -
YER119C ERAD sec Dsk2p Rad23p Uba1p complex | YER119C_misf_G6 -> YER119C_misfolding | cytoplasm | - | - | -
YER119C_degradation_misfolding_c | YER119C_misfolding -> YER119C_subunit | cytoplasm | - | - | -
r_YER119C_subunit_degradation | 555 H2O + 555 ATP + YER119C_subunit -> 555 H+ + 555 phosphate + 13 L-glutamate + 14 L-methionine + 38 L-alanine + 12 L-glutamine + 555 ADP + 8 L-aspartate + 22 L-glycine + 15 L-arginine + 15 L-asparagine + 38 L-serine + 9 L-cysteine + 9 L-histidine + 50 L-isoleucine + 21 L-proline + 20 L-threonine + 3 L-tryptophan + 15 L-tyrosine + 58 L-leucine + 14 L-lysine + 21 L-phenylalanine + 33 L-valine | cytoplasm | - | - | -
YER119C_COPII_TransM_ERGL1B_sec_Sec12p_Sar1p_Sec23p_Sec24p_Bet1p_Bos1p_complex Pre budding complex forming for soluble proteins | H2O + GTP + YER119C -> H+ + phosphate + GDP + YER119C_COP_coated | endoplasmic reticulum | - | - | -
YER119C Mature | YER119C -> YER119C_mature | Golgi | - | - | -
YER141W folding into m | YER141W_peptide -> YER141W_folding | mitochondrion | - | - | -
YER141W Misfolding | YER141W_folding -> YER141W_misfolding | mitochondrion | - | - | -
YER141W Misfolding | YER141W_misfolding -> YER141W_subunit | mitochondrion | - | - | -
YER152C folding into n | YER152C_peptide -> YER152C_folding | nucleus | - | - | -
YER152C Misfolding | YER152C_folding -> YER152C_misfolding | nucleus | - | - | -
YER152C Misfolding | YER152C_misfolding -> YER152C_subunit | nucleus | - | - | -
YER163C folding into n | YER163C_peptide -> YER163C_folding | nucleus | - | - | -
YER163C Misfolding | YER163C_folding -> YER163C_misfolding | nucleus | - | - | -
YER163C Misfolding | YER163C_misfolding -> YER163C_subunit | nucleus | - | - | -
YER170W folding into m | YER170W_peptide -> YER170W_folding | mitochondrion | - | - | -
YER170W Misfolding | YER170W_folding -> YER170W_misfolding | mitochondrion | - | - | -
YER170W Misfolding | YER170W_misfolding -> YER170W_subunit | mitochondrion | - | - | -
YER174C folding into n | YER174C_peptide -> YER174C_folding | nucleus | - | - | -
YER174C Misfolding | YER174C_folding -> YER174C_misfolding | nucleus | - | - | -
YER174C Misfolding | YER174C_misfolding -> YER174C_subunit | nucleus | - | - | -
YER178W folding into m | YER178W_peptide -> YER178W_folding | mitochondrion | - | - | -
YER178W Misfolding | YER178W_folding -> YER178W_misfolding | mitochondrion | - | - | -
YER178W Misfolding | YER178W_misfolding -> YER178W_subunit | mitochondrion | - | - | -
YER183C folding into m | YER183C_peptide -> YER183C_folding | mitochondrion | - | - | -
YER183C Misfolding | YER183C_folding -> YER183C_misfolding | mitochondrion | - | - | -
YER183C Misfolding | YER183C_misfolding -> YER183C_subunit | mitochondrion | - | - | -
YFL001W folding into n | YFL001W_peptide -> YFL001W_folding | nucleus | - | - | -
YFL001W Misfolding | YFL001W_folding -> YFL001W_misfolding | nucleus | - | - | -
YFL001W Misfolding | YFL001W_misfolding -> YFL001W_subunit | nucleus | - | - | -
YFL011W_degradation_misfolding_c | YFL011W_misfolding -> YFL011W_subunit | cytoplasm | - | - | -
r_YFL011W_subunit_degradation | 709 H2O + 709 ATP + YFL011W_subunit -> 709 H+ + 709 phosphate + 21 L-glutamate + 19 L-methionine + 32 L-alanine + 15 L-glutamine + 709 ADP + 14 L-aspartate + 53 L-glycine + 25 L-arginine + 15 L-asparagine + 45 L-serine + 12 L-cysteine + 2 L-histidine + 50 L-isoleucine + 20 L-proline + 35 L-threonine + 13 L-tryptophan + 23 L-tyrosine + 41 L-leucine + 23 L-lysine + 41 L-phenylalanine + 48 L-valine | cytoplasm | - | - | -
YFL011W M8 GLNG Golgi N linked glycosylation I sec Och1p complex | GDP-alpha-D-mannose + YFL011W_M8 -> GDP + YFL011W_M8_GNG_G1 | Golgi | - | - | -
YFL011W M8 GLNG Golgi N linked glycosylation II sec MPOLI complex | 9 GDP-alpha-D-mannose + YFL011W_M8_GNG_G1 -> 9 GDP + YFL011W_M8_GNG_G2 | Golgi | - | - | -
YFL011W M8 GLNG Golgi N linked glycosylation III sec MPoLII complex | 30 GDP-alpha-D-mannose + YFL011W_M8_GNG_G2 -> 30 GDP + YFL011W_M8_GNG_G3 | Golgi | - | - | -
YFL011W M8 GLNG Golgi N linked glycosylation II sec Mnn1p Mnn2p Mnn5p complex | GDP-alpha-D-mannose + YFL011W_M8_GNG_G3 -> GDP + YFL011W_M8_GNG_G4 | Golgi | - | - | -
YFL011W_M8_GNG_G4 Mature | YFL011W_M8_GNG_G4 -> YFL011W_M8_GNG_G4_mature | Golgi | - | - | -
YFL017C folding into n | YFL017C_peptide -> YFL017C_folding | nucleus | - | - | -
YFL017C Misfolding | YFL017C_folding -> YFL017C_misfolding | nucleus | - | - | -
YFL017C Misfolding | YFL017C_misfolding -> YFL017C_subunit | nucleus | - | - | -
YFL018C_DSB_PDI_BIP_NEFS_complex Formation of folding complex with Kar2ATP and disulfide bond formation | 12.5 H2O + 12.5 ATP + YFL018C -> 12.5 H+ + 12.5 phosphate + 12.5 ADP + YFL018C_Kar2ATPcplx | endoplasmic reticulum | - | - | -
YFL018C DSB ERAD sec Dsk2p Rad23p Uba1p complex | YFL018C_DSB_misf_G6 -> YFL018C_misfolding | cytoplasm | - | - | -
YFL018C_degradation_misfolding_c | YFL018C_misfolding -> YFL018C_subunit | cytoplasm | - | - | -
r_YFL018C_subunit_degradation | 648 H2O + 648 ATP + YFL018C_subunit -> 648 H+ + 648 phosphate + 38 L-glutamate + 10 L-methionine + 45 L-alanine + 13 L-glutamine + 648 ADP + 24 L-aspartate + 48 L-glycine + 17 L-arginine + 25 L-asparagine + 24 L-serine + 5 L-cysteine + 14 L-histidine + 40 L-isoleucine + 15 L-proline + 27 L-threonine + L-tryptophan + 10 L-tyrosine + 37 L-leucine + 47 L-lysine + 17 L-phenylalanine + 43 L-valine | cytoplasm | - | - | -
YFL018C_DSB Mature | YFL018C_DSB -> YFL018C_DSB_mature | Golgi | - | - | -
YFL030W folding into m | YFL030W_peptide -> YFL030W_folding | mitochondrion | - | - | -
YFL030W Misfolding | YFL030W_folding -> YFL030W_misfolding | mitochondrion | - | - | -
YFL030W Misfolding | YFL030W_misfolding -> YFL030W_subunit | mitochondrion | - | - | -
YFL054C ERAD misfold sec Kar2p complex | 16 H2O + 16 ATP + YFL054C -> 16 H+ + 16 phosphate + 16 ADP + YFL054C_misf | endoplasmic reticulum | - | - | -
YFL054C_ERAD2B | YFL054C_misf -> YFL054C_misf_G1 | endoplasmic reticulum | - | - | -
YFL054C_ER no real function3 | YFL054C_misf_G1 -> YFL054C_misf_G2 | endoplasmic reticulum | - | - | -
YFL054C_ER no real function4 | YFL054C_misf_G2 -> YFL054C_misf_G3 | endoplasmic reticulum | - | - | -
YFL054C_GPImisfoldII | YFL054C_misf_G3 -> YFL054C_misf_G4 | endoplasmic reticulum | - | - | -
YFL054C_Survaliancecplx formation of misfoled protein_Yos9p_Hrd3p_Hrd1p_Usa1p_Der1p | YFL054C_misf_G4 -> YFL054C_misf_G5 | endoplasmic reticulum | - | - | -
YFL054C_cycle_accumulation | YFL054C_misf -> YFL054C_misf2 | endoplasmic reticulum | - | - | -
YFL054C cycle accumulation sec acc kar2p complex | 160 H2O + 160 ATP + YFL054C_misf2 -> 160 H+ + 160 phosphate + 160 ADP + YFL054C_misfolding_acc | endoplasmic reticulum | - | - | -
YFL054C ERAD sec Dsk2p Rad23p Uba1p complex | YFL054C_misf_G6 -> YFL054C_misfolding | cytoplasm | - | - | -
YFL054C_degradation_misfolding_c | YFL054C_misfolding -> YFL054C_subunit | cytoplasm | - | - | -
r_YFL054C_subunit_degradation | 839 H2O + 839 ATP + YFL054C_subunit -> 839 H+ + 839 phosphate + 36 L-glutamate + 17 L-methionine + 48 L-alanine + 16 L-glutamine + 839 ADP + 29 L-aspartate + 64 L-glycine + 33 L-arginine + 38 L-asparagine + 65 L-serine + 4 L-cysteine + 11 L-histidine + 36 L-isoleucine + 35 L-proline + 41 L-threonine + 13 L-tryptophan + 20 L-tyrosine + 46 L-leucine + 36 L-lysine + 26 L-phenylalanine + 33 L-valine | cytoplasm | - | - | -
YFL054C_COPII_TransM_ERGL1B_sec_Sec12p_Sar1p_Sec23p_Sec24p_Bet1p_Bos1p_complex Pre budding complex forming for soluble proteins | H2O + GTP + YFL054C -> H+ + phosphate + GDP + YFL054C_COP_coated | endoplasmic reticulum | - | - | -
YFL054C Mature | YFL054C -> YFL054C_mature | Golgi | - | - | -
YFL055W ERAD misfold sec Kar2p complex | 14 H2O + 14 ATP + YFL055W -> 14 H+ + 14 phosphate + 14 ADP + YFL055W_misf | endoplasmic reticulum | - | - | -
YFL055W_ERAD2B | YFL055W_misf -> YFL055W_misf_G1 | endoplasmic reticulum | - | - | -
YFL055W_ER no real function3 | YFL055W_misf_G1 -> YFL055W_misf_G2 | endoplasmic reticulum | - | - | -
YFL055W_ER no real function4 | YFL055W_misf_G2 -> YFL055W_misf_G3 | endoplasmic reticulum | - | - | -
YFL055W_GPImisfoldII | YFL055W_misf_G3 -> YFL055W_misf_G4 | endoplasmic reticulum | - | - | -
YFL055W_Survaliancecplx formation of misfoled protein_Yos9p_Hrd3p_Hrd1p_Usa1p_Der1p | YFL055W_misf_G4 -> YFL055W_misf_G5 | endoplasmic reticulum | - | - | -
YFL055W_cycle_accumulation | YFL055W_misf -> YFL055W_misf2 | endoplasmic reticulum | - | - | -
YFL055W cycle accumulation sec acc kar2p complex | 140 H2O + 140 ATP + YFL055W_misf2 -> 140 H+ + 140 phosphate + 140 ADP + YFL055W_misfolding_acc | endoplasmic reticulum | - | - | -
YFL055W ERAD sec Dsk2p Rad23p Uba1p complex | YFL055W_misf_G6 -> YFL055W_misfolding | cytoplasm | - | - | -
YFL055W_degradation_misfolding_c | YFL055W_misfolding -> YFL055W_subunit | cytoplasm | - | - | -
r_YFL055W_subunit_degradation | 725 H2O + 725 ATP + YFL055W_subunit -> 725 H+ + 725 phosphate + 21 L-glutamate + 7 L-methionine + 56 L-alanine + 8 L-glutamine + 725 ADP + 20 L-aspartate + 49 L-glycine + 22 L-arginine + 22 L-asparagine + 42 L-serine + 5 L-cysteine + 9 L-histidine + 50 L-isoleucine + 24 L-proline + 25 L-threonine + 12 L-tryptophan + 27 L-tyrosine + 59 L-leucine + 19 L-lysine + 35 L-phenylalanine + 47 L-valine | cytoplasm | - | - | -
YFL055W_COPII_TransM_ERGL1B_sec_Sec12p_Sar1p_Sec23p_Sec24p_Bet1p_Bos1p_complex Pre budding complex forming for soluble proteins | H2O + GTP + YFL055W -> H+ + phosphate + GDP + YFL055W_COP_coated | endoplasmic reticulum | - | - | -
YFL055W Mature | YFL055W -> YFL055W_mature | Golgi | - | - | -
YFR019W ERAD misfold sec Kar2p complex | 57 H2O + 57 ATP + YFR019W -> 57 H+ + 57 phosphate + 57 ADP + YFR019W_misf | endoplasmic reticulum | - | - | -
YFR019W_ERAD2B | YFR019W_misf -> YFR019W_misf_G1 | endoplasmic reticulum | - | - | -
YFR019W_ER no real function3 | YFR019W_misf_G1 -> YFR019W_misf_G2 | endoplasmic reticulum | - | - | -
YFR019W_ER no real function4 | YFR019W_misf_G2 -> YFR019W_misf_G3 | endoplasmic reticulum | - | - | -
YFR019W_GPImisfoldII | YFR019W_misf_G3 -> YFR019W_misf_G4 | endoplasmic reticulum | - | - | -
YFR019W_Survaliancecplx formation of misfoled protein_Yos9p_Hrd3p_Hrd1p_Usa1p_Der1p | YFR019W_misf_G4 -> YFR019W_misf_G5 | endoplasmic reticulum | - | - | -
YFR019W_cycle_accumulation | YFR019W_misf -> YFR019W_misf2 | endoplasmic reticulum | - | - | -
YFR019W cycle accumulation sec acc kar2p complex | 570 H2O + 570 ATP + YFR019W_misf2 -> 570 H+ + 570 phosphate + 570 ADP + YFR019W_misfolding_acc | endoplasmic reticulum | - | - | -
YFR019W ERAD sec Dsk2p Rad23p Uba1p complex | YFR019W_misf_G6 -> YFR019W_misfolding | cytoplasm | - | - | -
YFR019W_degradation_misfolding_c | YFR019W_misfolding -> YFR019W_subunit | cytoplasm | - | - | -
r_YFR019W_subunit_degradation | 2961 H2O + 2961 ATP + YFR019W_subunit -> 2961 H+ + 2961 phosphate + 130 L-glutamate + 43 L-methionine + 93 L-alanine + 79 L-glutamine + 2961 ADP + 133 L-aspartate + 88 L-glycine + 106 L-arginine + 184 L-asparagine + 279 L-serine + 26 L-cysteine + 60 L-histidine + 140 L-isoleucine + 106 L-proline + 165 L-threonine + 18 L-tryptophan + 79 L-tyrosine + 190 L-leucine + 174 L-lysine + 83 L-phenylalanine + 103 L-valine | cytoplasm | - | - | -
YFR019W_s_COPII_normal_ERGL1A_sec_Sec12p_Sar1p_Sec23p_Sec24p_Erv29p_Bet1p_Bos1p_complex Pre budding complex forming for soluble proteins | H2O + GTP + YFR019W -> H+ + phosphate + GDP + YFR019W_COP_coated | endoplasmic reticulum | - | - | -
YFR019W Mature | YFR019W -> YFR019W_mature | Golgi | - | - | -
YFR033C folding into m | YFR033C_peptide -> YFR033C_folding | mitochondrion | - | - | -
YFR033C Misfolding | YFR033C_folding -> YFR033C_misfolding | mitochondrion | - | - | -
YFR033C Misfolding | YFR033C_misfolding -> YFR033C_subunit | mitochondrion | - | - | -
YGL001C ERAD misfold sec Kar2p complex | 9 H2O + 9 ATP + YGL001C -> 9 H+ + 9 phosphate + 9 ADP + YGL001C_misf | endoplasmic reticulum | - | - | -
YGL001C_ERAD2B | YGL001C_misf -> YGL001C_misf_G1 | endoplasmic reticulum | - | - | -
YGL001C_ER no real function3 | YGL001C_misf_G1 -> YGL001C_misf_G2 | endoplasmic reticulum | - | - | -
YGL001C_ER no real function4 | YGL001C_misf_G2 -> YGL001C_misf_G3 | endoplasmic reticulum | - | - | -
YGL001C_GPImisfoldII | YGL001C_misf_G3 -> YGL001C_misf_G4 | endoplasmic reticulum | - | - | -
YGL001C_Survaliancecplx formation of misfoled protein_Yos9p_Hrd3p_Hrd1p_Usa1p_Der1p | YGL001C_misf_G4 -> YGL001C_misf_G5 | endoplasmic reticulum | - | - | -
YGL001C_cycle_accumulation | YGL001C_misf -> YGL001C_misf2 | endoplasmic reticulum | - | - | -
YGL001C cycle accumulation sec acc kar2p complex | 90 H2O + 90 ATP + YGL001C_misf2 -> 90 H+ + 90 phosphate + 90 ADP + YGL001C_misfolding_acc | endoplasmic reticulum | - | - | -
YGL001C ERAD sec Dsk2p Rad23p Uba1p complex | YGL001C_misf_G6 -> YGL001C_misfolding | cytoplasm | - | - | -
YGL001C_degradation_misfolding_c | YGL001C_misfolding -> YGL001C_subunit | cytoplasm | - | - | -
r_YGL001C_subunit_degradation | 453 H2O + 453 ATP + YGL001C_subunit -> 453 H+ + 453 phosphate + 13 L-glutamate + 9 L-methionine + 27 L-alanine + 10 L-glutamine + 453 ADP + 28 L-aspartate + 26 L-glycine + 11 L-arginine + 20 L-asparagine + 15 L-serine + 5 L-cysteine + 10 L-histidine + 26 L-isoleucine + 19 L-proline + 18 L-threonine + 6 L-tryptophan + 10 L-tyrosine + 26 L-leucine + 26 L-lysine + 16 L-phenylalanine + 29 L-valine | cytoplasm | - | - | -
YGL001C_s_COPII_normal_ERGL1A_sec_Sec12p_Sar1p_Sec23p_Sec24p_Erv29p_Bet1p_Bos1p_complex Pre budding complex forming for soluble proteins | H2O + GTP + YGL001C -> H+ + phosphate + GDP + YGL001C_COP_coated | endoplasmic reticulum | - | - | -
YGL001C Mature | YGL001C -> YGL001C_mature | Golgi | - | - | -
YGL006W ERAD misfold sec Kar2p complex | 29 H2O + 29 ATP + YGL006W -> 29 H+ + 29 phosphate + 29 ADP + YGL006W_misf | endoplasmic reticulum | - | - | -
YGL006W_ERAD2B | YGL006W_misf -> YGL006W_misf_G1 | endoplasmic reticulum | - | - | -
YGL006W_ER no real function3 | YGL006W_misf_G1 -> YGL006W_misf_G2 | endoplasmic reticulum | - | - | -
YGL006W_ER no real function4 | YGL006W_misf_G2 -> YGL006W_misf_G3 | endoplasmic reticulum | - | - | -
YGL006W_GPImisfoldII | YGL006W_misf_G3 -> YGL006W_misf_G4 | endoplasmic reticulum | - | - | -
YGL006W_Survaliancecplx formation of misfoled protein_Yos9p_Hrd3p_Hrd1p_Usa1p_Der1p | YGL006W_misf_G4 -> YGL006W_misf_G5 | endoplasmic reticulum | - | - | -
YGL006W_cycle_accumulation | YGL006W_misf -> YGL006W_misf2 | endoplasmic reticulum | - | - | -
YGL006W cycle accumulation sec acc kar2p complex | 290 H2O + 290 ATP + YGL006W_misf2 -> 290 H+ + 290 phosphate + 290 ADP + YGL006W_misfolding_acc | endoplasmic reticulum | - | - | -
YGL006W ERAD sec Dsk2p Rad23p Uba1p complex | YGL006W_misf_G6 -> YGL006W_misfolding | cytoplasm | - | - | -
YGL006W_degradation_misfolding_c | YGL006W_misfolding -> YGL006W_subunit | cytoplasm | - | - | -
r_YGL006W_subunit_degradation | 1524 H2O + 1524 ATP + YGL006W_subunit -> 1524 H+ + 1524 phosphate + 64 L-glutamate + 29 L-methionine + 76 L-alanine + 43 L-glutamine + 1524 ADP + 73 L-aspartate + 66 L-glycine + 54 L-arginine + 73 L-asparagine + 102 L-serine + 17 L-cysteine + 13 L-histidine + 80 L-isoleucine + 39 L-proline + 62 L-threonine + 11 L-tryptophan + 25 L-tyrosine + 119 L-leucine + 83 L-lysine + 61 L-phenylalanine + 84 L-valine | cytoplasm | - | - | -
YGL006W_COPII_TransM_ERGL1B_sec_Sec12p_Sar1p_Sec23p_Sec24p_Bet1p_Bos1p_complex Pre budding complex forming for soluble proteins | H2O + GTP + YGL006W -> H+ + phosphate + GDP + YGL006W_COP_coated | endoplasmic reticulum | - | - | -
YGL006W Mature | YGL006W -> YGL006W_mature | Golgi | - | - | -
YGL008C ERAD misfold sec Kar2p complex | 23 H2O + 23 ATP + YGL008C -> 23 H+ + 23 phosphate + 23 ADP + YGL008C_misf | endoplasmic reticulum | - | - | -
YGL008C_ERAD2B | YGL008C_misf -> YGL008C_misf_G1 | endoplasmic reticulum | - | - | -
YGL008C_ER no real function3 | YGL008C_misf_G1 -> YGL008C_misf_G2 | endoplasmic reticulum | - | - | -
YGL008C_ER no real function4 | YGL008C_misf_G2 -> YGL008C_misf_G3 | endoplasmic reticulum | - | - | -
YGL008C_GPImisfoldII | YGL008C_misf_G3 -> YGL008C_misf_G4 | endoplasmic reticulum | - | - | -
YGL008C_Survaliancecplx formation of misfoled protein_Yos9p_Hrd3p_Hrd1p_Usa1p_Der1p | YGL008C_misf_G4 -> YGL008C_misf_G5 | endoplasmic reticulum | - | - | -
YGL008C_cycle_accumulation | YGL008C_misf -> YGL008C_misf2 | endoplasmic reticulum | - | - | -
YGL008C cycle accumulation sec acc kar2p complex | 230 H2O + 230 ATP + YGL008C_misf2 -> 230 H+ + 230 phosphate + 230 ADP + YGL008C_misfolding_acc | endoplasmic reticulum | - | - | -
YGL008C ERAD sec Dsk2p Rad23p Uba1p complex | YGL008C_misf_G6 -> YGL008C_misfolding | cytoplasm | - | - | -
YGL008C_degradation_misfolding_c | YGL008C_misfolding -> YGL008C_subunit | cytoplasm | - | - | -
r_YGL008C_subunit_degradation | 1193 H2O + 1193 ATP + YGL008C_subunit -> 1193 H+ + 1193 phosphate + 54 L-glutamate + 25 L-methionine + 90 L-alanine + 27 L-glutamine + 1193 ADP + 59 L-aspartate + 76 L-glycine + 33 L-arginine + 26 L-asparagine + 59 L-serine + 9 L-cysteine + 14 L-histidine + 64 L-isoleucine + 36 L-proline + 57 L-threonine + 15 L-tryptophan + 22 L-tyrosine + 86 L-leucine + 48 L-lysine + 38 L-phenylalanine + 81 L-valine | cytoplasm | - | - | -
YGL008C_COPII_TransM_ERGL1B_sec_Sec12p_Sar1p_Sec23p_Sec24p_Bet1p_Bos1p_complex Pre budding complex forming for soluble proteins | H2O + GTP + YGL008C -> H+ + phosphate + GDP + YGL008C_COP_coated | endoplasmic reticulum | - | - | -
YGL008C Mature | YGL008C -> YGL008C_mature | Golgi | - | - | -
YGL012W ERAD misfold sec Kar2p complex | 12 H2O + 12 ATP + YGL012W -> 12 H+ + 12 phosphate + 12 ADP + YGL012W_misf | endoplasmic reticulum | - | - | -
YGL012W_ERAD2B | YGL012W_misf -> YGL012W_misf_G1 | endoplasmic reticulum | - | - | -
YGL012W_ER no real function3 | YGL012W_misf_G1 -> YGL012W_misf_G2 | endoplasmic reticulum | - | - | -
YGL012W_ER no real function4 | YGL012W_misf_G2 -> YGL012W_misf_G3 | endoplasmic reticulum | - | - | -
YGL012W_GPImisfoldII | YGL012W_misf_G3 -> YGL012W_misf_G4 | endoplasmic reticulum | - | - | -
YGL012W sec Cue1p Ubc6p Ubc7p Hrd1p Hrd3p Der1p complex | YGL012W_misf_G4 -> YGL012W_misf_G5 | endoplasmic reticulum | - | - | -
YGL012W_ERADM2_sec_Cue1p_Ubc6p_Ubc7p_Doa10p_complex | YGL012W_misf_G4 -> YGL012W_misf_G5 | endoplasmic reticulum | - | - | -
YGL012W_cycle_accumulation | YGL012W_misf -> YGL012W_misf2 | endoplasmic reticulum | - | - | -
YGL012W cycle accumulation sec acc kar2p complex | 120 H2O + 120 ATP + YGL012W_misf2 -> 120 H+ + 120 phosphate + 120 ADP + YGL012W_misfolding_acc | endoplasmic reticulum | - | - | -
YGL012W ERAD sec Dsk2p Rad23p Uba1p complex | YGL012W_misf_G6 -> YGL012W_misfolding | cytoplasm | - | - | -
YGL012W_degradation_misfolding_c | YGL012W_misfolding -> YGL012W_subunit | cytoplasm | - | - | -
r_YGL012W_subunit_degradation | 614 H2O + 614 ATP + YGL012W_subunit -> 614 H+ + 614 phosphate + 17 L-glutamate + 16 L-methionine + 24 L-alanine + 15 L-glutamine + 614 ADP + 15 L-aspartate + 30 L-glycine + 12 L-arginine + 16 L-asparagine + 16 L-serine + 12 L-cysteine + 15 L-histidine + 28 L-isoleucine + 23 L-proline + 29 L-threonine + 20 L-tryptophan + 38 L-tyrosine + 52 L-leucine + 30 L-lysine + 39 L-phenylalanine + 27 L-valine | cytoplasm | - | - | -
YGL012W_COPII_TransM_ERGL1B_sec_Sec12p_Sar1p_Sec23p_Sec24p_Bet1p_Bos1p_complex Pre budding complex forming for soluble proteins | H2O + GTP + YGL012W -> H+ + phosphate + GDP + YGL012W_COP_coated | endoplasmic reticulum | - | - | -
YGL012W Mature | YGL012W -> YGL012W_mature | Golgi | - | - | -
YGL012W_mature_GLER3_final demand | YGL012W_mature -> YGL012W_folding | endoplasmic reticulum | - | - | -
YGL022W_degradation_misfolding_c | YGL022W_misfolding -> YGL022W_subunit | cytoplasm | - | - | -
r_YGL022W_subunit_degradation | 906 H2O + 906 ATP + YGL022W_subunit -> 906 H+ + 906 phosphate + 24 L-glutamate + 22 L-methionine + 59 L-alanine + 13 L-glutamine + 906 ADP + 37 L-aspartate + 45 L-glycine + 31 L-arginine + 19 L-asparagine + 48 L-serine + 4 L-cysteine + 12 L-histidine + 55 L-isoleucine + 26 L-proline + 42 L-threonine + 21 L-tryptophan + 37 L-tyrosine + 69 L-leucine + 31 L-lysine + 51 L-phenylalanine + 52 L-valine | cytoplasm | - | - | -
YGL022W M8 GLNG Golgi N linked glycosylation I sec Och1p complex | 3 GDP-alpha-D-mannose + YGL022W_M8 -> 3 GDP + YGL022W_M8_GNG_G1 | Golgi | - | - | -
YGL022W M8 GLNG Golgi N linked glycosylation II sec MPOLI complex | 27 GDP-alpha-D-mannose + YGL022W_M8_GNG_G1 -> 27 GDP + YGL022W_M8_GNG_G2 | Golgi | - | - | -
YGL022W M8 GLNG Golgi N linked glycosylation III sec MPoLII complex | 90 GDP-alpha-D-mannose + YGL022W_M8_GNG_G2 -> 90 GDP + YGL022W_M8_GNG_G3 | Golgi | - | - | -
YGL022W M8 GLNG Golgi N linked glycosylation II sec Mnn1p Mnn2p Mnn5p complex | 3 GDP-alpha-D-mannose + YGL022W_M8_GNG_G3 -> 3 GDP + YGL022W_M8_GNG_G4 | Golgi | - | - | -
YGL022W_M8_GNG_G4 Mature | YGL022W_M8_GNG_G4 -> YGL022W_M8_GNG_G4_mature | Golgi | - | - | -
YGL022W_M8_GNG_G4_mature_GLER3_final demand | YGL022W_mature -> YGL022W_folding | endoplasmic reticulum | - | - | -
sec_OSTC_complex_formation | YGL022W_folding [endoplasmic reticulum] + YJL002C_folding [endoplasmic reticulum membrane] + YEL002C_folding [endoplasmic reticulum membrane] + YOR085W_folding [endoplasmic reticulum membrane] + YML019W_folding [endoplasmic reticulum membrane] + YMR149W_folding [endoplasmic reticulum membrane] + YOR103C_folding [endoplasmic reticulum] + YGL226C_A_folding [endoplasmic reticulum] + YDL232W_folding [endoplasmic reticulum membrane] -> sec_OSTC_complex [endoplasmic reticulum membrane] | several | - | - | -
YGL026C folding into n | YGL026C_peptide -> YGL026C_folding | nucleus | - | - | -
YGL026C Misfolding | YGL026C_folding -> YGL026C_misfolding | nucleus | - | - | -
YGL026C Misfolding | YGL026C_misfolding -> YGL026C_subunit | nucleus | - | - | -
YGL027C_degradation_misfolding_c | YGL027C_misfolding -> YGL027C_subunit | cytoplasm | - | - | -
r_YGL027C_subunit_degradation | 1055 H2O + 1055 ATP + YGL027C_subunit -> 1055 H+ + 1055 phosphate + 71 L-glutamate + 18 L-methionine + 36 L-alanine + 32 L-glutamine + 1055 ADP + 52 L-aspartate + 50 L-glycine + 33 L-arginine + 48 L-asparagine + 57 L-serine + 8 L-cysteine + 18 L-histidine + 49 L-isoleucine + 37 L-proline + 34 L-threonine + 18 L-tryptophan + 41 L-tyrosine + 74 L-leucine + 48 L-lysine + 47 L-phenylalanine + 42 L-valine | cytoplasm | - | - | -
YGL027C M8 GLNG Golgi N linked glycosylation I sec Och1p complex | 4 GDP-alpha-D-mannose + YGL027C_M8 -> 4 GDP + YGL027C_M8_GNG_G1 | Golgi | - | - | -
YGL027C M8 GLNG Golgi N linked glycosylation II sec MPOLI complex | 36 GDP-alpha-D-mannose + YGL027C_M8_GNG_G1 -> 36 GDP + YGL027C_M8_GNG_G2 | Golgi | - | - | -
YGL027C M8 GLNG Golgi N linked glycosylation III sec MPoLII complex | 120 GDP-alpha-D-mannose + YGL027C_M8_GNG_G2 -> 120 GDP + YGL027C_M8_GNG_G3 | Golgi | - | - | -
YGL027C M8 GLNG Golgi N linked glycosylation II sec Mnn1p Mnn2p Mnn5p complex | 4 GDP-alpha-D-mannose + YGL027C_M8_GNG_G3 -> 4 GDP + YGL027C_M8_GNG_G4 | Golgi | - | - | -
YGL027C_M8_GNG_G4 Mature | YGL027C_M8_GNG_G4 -> YGL027C_M8_GNG_G4_mature | Golgi | - | - | -
YGL038C_degradation_misfolding_c | YGL038C_misfolding -> YGL038C_subunit | cytoplasm | - | - | -
r_YGL038C_subunit_degradation | 596 H2O + 596 ATP + YGL038C_subunit -> 596 H+ + 596 phosphate + 18 L-glutamate + 12 L-methionine + 18 L-alanine + 21 L-glutamine + 596 ADP + 38 L-aspartate + 17 L-glycine + 16 L-arginine + 31 L-asparagine + 48 L-serine + L-cysteine + 10 L-histidine + 33 L-isoleucine + 30 L-proline + 20 L-threonine + 11 L-tryptophan + 18 L-tyrosine + 42 L-leucine + 35 L-lysine + 22 L-phenylalanine + 19 L-valine | cytoplasm | - | - | -
YGL038C M8 GLNG Golgi N linked glycosylation I sec Och1p complex | 4 GDP-alpha-D-mannose + YGL038C_M8 -> 4 GDP + YGL038C_M8_GNG_G1 | Golgi | - | - | -
YGL038C M8 GLNG Golgi N linked glycosylation II sec MPOLI complex | 36 GDP-alpha-D-mannose + YGL038C_M8_GNG_G1 -> 36 GDP + YGL038C_M8_GNG_G2 | Golgi | - | - | -
YGL038C M8 GLNG Golgi N linked glycosylation III sec MPoLII complex | 120 GDP-alpha-D-mannose + YGL038C_M8_GNG_G2 -> 120 GDP + YGL038C_M8_GNG_G3 | Golgi | - | - | -
YGL038C M8 GLNG Golgi N linked glycosylation II sec Mnn1p Mnn2p Mnn5p complex | 4 GDP-alpha-D-mannose + YGL038C_M8_GNG_G3 -> 4 GDP + YGL038C_M8_GNG_G4 | Golgi | - | - | -
YGL038C_M8_GNG_G4 Mature | YGL038C_M8_GNG_G4 -> YGL038C_M8_GNG_G4_mature | Golgi | - | - | -
YGL040C folding into n | YGL040C_peptide -> YGL040C_folding | nucleus | - | - | -
YGL040C Misfolding | YGL040C_folding -> YGL040C_misfolding | nucleus | - | - | -
YGL040C Misfolding | YGL040C_misfolding -> YGL040C_subunit | nucleus | - | - | -
YGL047W ERAD misfold sec Kar2p complex | 5 H2O + 5 ATP + YGL047W -> 5 H+ + 5 phosphate + 5 ADP + YGL047W_misf | endoplasmic reticulum | - | - | -
YGL047W_ERAD2B | YGL047W_misf -> YGL047W_misf_G1 | endoplasmic reticulum | - | - | -
YGL047W_ER no real function3 | YGL047W_misf_G1 -> YGL047W_misf_G2 | endoplasmic reticulum | - | - | -
YGL047W_ER no real function4 | YGL047W_misf_G2 -> YGL047W_misf_G3 | endoplasmic reticulum | - | - | -
YGL047W_GPImisfoldII | YGL047W_misf_G3 -> YGL047W_misf_G4 | endoplasmic reticulum | - | - | -
YGL047W_Survaliancecplx formation of misfoled protein_Yos9p_Hrd3p_Hrd1p_Usa1p_Der1p | YGL047W_misf_G4 -> YGL047W_misf_G5 | endoplasmic reticulum | - | - | -
YGL047W_cycle_accumulation | YGL047W_misf -> YGL047W_misf2 | endoplasmic reticulum | - | - | -
YGL047W cycle accumulation sec acc kar2p complex | 50 H2O + 50 ATP + YGL047W_misf2 -> 50 H+ + 50 phosphate + 50 ADP + YGL047W_misfolding_acc | endoplasmic reticulum | - | - | -
YGL047W ERAD sec Dsk2p Rad23p Uba1p complex | YGL047W_misf_G6 -> YGL047W_misfolding | cytoplasm | - | - | -
YGL047W_degradation_misfolding_c | YGL047W_misfolding -> YGL047W_subunit | cytoplasm | - | - | -
r_YGL047W_subunit_degradation | 262 H2O + 262 ATP + YGL047W_subunit -> 262 H+ + 262 phosphate + 13 L-glutamate + 5 L-methionine + 8 L-alanine + 13 L-glutamine + 262 ADP + 10 L-aspartate + 15 L-glycine + 9 L-arginine + 6 L-asparagine + 17 L-serine + 6 L-cysteine + 4 L-histidine + 16 L-isoleucine + 8 L-proline + 9 L-threonine + L-tryptophan + 6 L-tyrosine + 20 L-leucine + 10 L-lysine + 12 L-phenylalanine + 15 L-valine | cytoplasm | - | - | -
YGL047W_s_COPII_normal_ERGL1A_sec_Sec12p_Sar1p_Sec23p_Sec24p_Erv29p_Bet1p_Bos1p_complex Pre budding complex forming for soluble proteins | H2O + GTP + YGL047W -> H+ + phosphate + GDP + YGL047W_COP_coated | endoplasmic reticulum | - | - | -
YGL047W Mature | YGL047W -> YGL047W_mature | Golgi | - | - | -
YGL047W_mature_GLER3_final demand | YGL047W_mature -> YGL047W_folding | endoplasmic reticulum | - | - | -
YGL055W ERAD misfold sec Kar2p complex | 13 H2O + 13 ATP + YGL055W -> 13 H+ + 13 phosphate + 13 ADP + YGL055W_misf | endoplasmic reticulum | - | - | -
YGL055W_ERAD2B | YGL055W_misf -> YGL055W_misf_G1 | endoplasmic reticulum | - | - | -
YGL055W_ER no real function3 | YGL055W_misf_G1 -> YGL055W_misf_G2 | endoplasmic reticulum | - | - | -
YGL055W_ER no real function4 | YGL055W_misf_G2 -> YGL055W_misf_G3 | endoplasmic reticulum | - | - | -
YGL055W_GPImisfoldII | YGL055W_misf_G3 -> YGL055W_misf_G4 | endoplasmic reticulum | - | - | -
YGL055W sec Cue1p Ubc6p Ubc7p Hrd1p Hrd3p Der1p complex | YGL055W_misf_G4 -> YGL055W_misf_G5 | endoplasmic reticulum | - | - | -
YGL055W_ERADM2_sec_Cue1p_Ubc6p_Ubc7p_Doa10p_complex | YGL055W_misf_G4 -> YGL055W_misf_G5 | endoplasmic reticulum | - | - | -
YGL055W_cycle_accumulation | YGL055W_misf -> YGL055W_misf2 | endoplasmic reticulum | - | - | -